# Cardiolipin Biosynthesis CL(i-12:0/a-25:0/a-13:0/i-13:0) (SMP0050762, PW051670)

Organism: Homo sapiens
Category: Disease

## Description
Cardiolipin (CL) is an important component of the inner mitochondrial membrane where it constitutes about 20% of the total lipid composition. It is essential for the optimal function of numerous enzymes that are involved in mitochondrial energy metabolism. (Wikipedia) Cardiolipin biosynthesis occurs mainly in the mitochondria, but there also exists an alternative synthesis route for CDP-diacylglycerol that takes place in the endoplasmic reticulum. This second route may supplement this pathway. All membrane-localized enzymes are coloured dark green in the image. First, dihydroxyacetone phosphate (or glycerone phosphate) from glycolysis is used by the cytosolic enzyme glycerol-3-phosphate dehydrogenase [NAD(+)] to synthesize sn-glycerol 3-phosphate. Second, the mitochondrial outer membrane enzyme glycerol-3-phosphate acyltransferase esterifies an acyl-group to the sn-1 position of sn-glycerol 3-phosphate to form 1-acyl-sn-glycerol 3-phosphate (lysophosphatidic acid or LPA). Third, the enzyme 1-acyl-sn-glycerol-3-phosphate acyltransferase converts LPA into phosphatidic acid (PA or 1,2-diacyl-sn-glycerol 3-phosphate) by esterifying an acyl-group to the sn-2 position of the glycerol backbone. PA is then transferred to the inner mitochondrial membrane to continue cardiolipin synthesis. Fourth, magnesium-dependent phosphatidate cytidylyltransferase catalyzes the conversion of PA into CDP-diacylglycerol. Fifth, CDP-diacylglycerol--glycerol-3-phosphate 3-phosphatidyltransferase synthesizes phosphatidylglycerophosphate (PGP). Sixth, phosphatidylglycerophosphatase and protein-tyrosine phosphatase dephosphorylates PGP to form phosphatidylglycerol (PG). Last, cardiolipin synthase catalyzes the synthesis of cardiolipin by transferring a phosphatidyl group from a second CDP-diacylglycerol to PG. It requires a divalent metal cation cofactor. Newly synthesized cardiolipins undergo remodeling, a process carried out by the enzyme tafazzin. A mutated tafazzin gene disrupts this post-synthetic remodeling and causes Barth syndrome (BTHS), an X-linked human disease (PMID: 16973164). BTHS patients seem to lack acyl specificity and consequently, many potential cardiolipin species can exist (PMID: 16226238).

## Proteins
Phosphatidate cytidylyltransferase 2 (CDS2, O95674); Cardiolipin synthase (CRLS1, Q9UJA2); CDP-diacylglycerol--glycerol-3-phosphate 3-phosphatidyltransferase, mitochondrial (PGS1, Q32NB8); Glycerol-3-phosphate acyltransferase 1, mitochondrial (GPAM, Q9HCL2); Glycerol-3-phosphate dehydrogenase [NAD(+)], cytoplasmic (GPD1, P21695); Phosphatidylglycerophosphatase and protein-tyrosine phosphatase 1 (PTPMT1, Q8WUK0); 1-acyl-sn-glycerol-3-phosphate acyltransferase epsilon (AGPAT5, Q9NUQ2)

## Metabolites
Anteisopentacosanoyl-CoA; CDP-DG(a-13:0/i-13:0); CDP-DG(i-12:0/a-25:0); CL(i-12:0/a-25:0/a-13:0/i-13:0); Coenzyme A; Cytidine monophosphate; Cytidine triphosphate; Dihydroxyacetone phosphate; Glycerol 3-phosphate; Hydrogen Ion; Isododecanoyl-CoA; LPA(i-12:0/0:0); NAD; NADH; PA(i-12:0/a-25:0); PG(i-12:0/a-25:0); PGP(i-12:0/a-25:0); Phosphate; Pyrophosphate; Water

## Reactions
1. NADH + Dihydroxyacetone phosphate + Hydrogen Ion => NAD + Glycerol 3-phosphate; enzyme: Glycerol-3-phosphate dehydrogenase [NAD(+)], cytoplasmic (GPD1)
2. Isododecanoyl-CoA + Glycerol 3-phosphate => Coenzyme A + LPA(i-12:0/0:0); enzyme: Glycerol-3-phosphate acyltransferase 1, mitochondrial (GPAM)
3. LPA(i-12:0/0:0) + Anteisopentacosanoyl-CoA => Coenzyme A + PA(i-12:0/a-25:0); enzyme: 1-acyl-sn-glycerol-3-phosphate acyltransferase epsilon (AGPAT5)
4. PA(i-12:0/a-25:0) + Cytidine triphosphate => CDP-DG(i-12:0/a-25:0) + Pyrophosphate; enzyme: Phosphatidate cytidylyltransferase 2 (CDS2); EC 2.7.7.41
5. CDP-DG(i-12:0/a-25:0) + Glycerol 3-phosphate => Cytidine monophosphate + PGP(i-12:0/a-25:0); enzyme: CDP-diacylglycerol--glycerol-3-phosphate 3-phosphatidyltransferase, mitochondrial (PGS1); EC 2.7.8.5
6. Water + PGP(i-12:0/a-25:0) => PG(i-12:0/a-25:0) + Phosphate; enzyme: Phosphatidylglycerophosphatase and protein-tyrosine phosphatase 1 (PTPMT1)
7. PG(i-12:0/a-25:0) + CDP-DG(a-13:0/i-13:0) => Cytidine monophosphate + CL(i-12:0/a-25:0/a-13:0/i-13:0); enzyme: Cardiolipin synthase (CRLS1)

## Linked pathways
Glycolysis via Dihydroxyacetone phosphate

## References
PMID 16678169, PMID 21173190, PMID 22409430, PMID 18238778, PMID 16460752, PMID 24549054, PMID 7772607, PMID 14702039, PMID 17974005